model_acidophilus_test (BioSystemsUM/biomeneco): Methane metabolism
Organism: an organism or community that the file does not name
21 reactions.

1. ATP + Glycerone <=> ADP + Glycerone phosphate, EC 2.7.1.29
   ATP + Glycerone ⇌ ADP + Glycerone phosphate  (inside)

2. ATP + Acetate + CoA <=> AMP + Diphosphate + Acetyl-CoA, EC 6.2.1.1
   Acetate + ATP + CoA ⇌ Diphosphate + AMP + Acetyl-CoA  (inside)

3. Acetyl-CoA + Orthophosphate <=> CoA + Acetyl phosphate, EC 2.3.1.8
   Orthophosphate + Acetyl-CoA ⇌ Acetyl phosphate + CoA  (inside)

4. ATP + Acetate <=> ADP + Acetyl phosphate, EC 2.7.2.15, 2.7.2.1
   Acetate + ATP ⇌ ADP + Acetyl phosphate  (inside)

5. 2 Reduced ferredoxin + Acetyl-CoA + CO2 + 2 H+ <=> 2 Oxidized ferredoxin + Pyruvate + CoA, EC 1.2.7.1, 1.2.7.11
   2 H+ + 2 Reduced ferredoxin + CO2 + Acetyl-CoA ⇌ 2 Oxidized ferredoxin + Pyruvate + CoA  (inside)

6. ATP + Pyruvate + H2O <=> AMP + Phosphoenolpyruvate + Orthophosphate, EC 2.7.9.2
   H2O + ATP + Pyruvate ⇌ Phosphoenolpyruvate + AMP + Orthophosphate  (inside)

7. 2-Phospho-D-glycerate <=> Phosphoenolpyruvate + H2O, EC 4.2.1.11
   2-Phospho-D-glycerate ⇌ Phosphoenolpyruvate + H2O  (inside)

8. Orthophosphate + Oxaloacetate <=> H2O + Phosphoenolpyruvate + CO2, EC 4.1.1.31
   Orthophosphate + Oxaloacetate ⇌ H2O + Phosphoenolpyruvate + CO2  (inside)

9. L-Malyl-CoA <=> Acetyl-CoA + Glyoxylate, EC 4.1.3.24
   L-Malyl-CoA ⇌ Glyoxylate + Acetyl-CoA  (inside)

10. L-Serine + Glyoxylate <=> Hydroxypyruvate + Glycine, EC 2.6.1.45
   Glyoxylate + L-Serine ⇌ Glycine + Hydroxypyruvate  (inside)

11. 5,10-Methylenetetrahydrofolate + Glycine + H2O <=> Tetrahydrofolate + L-Serine, EC 2.1.2.1
   Glycine + H2O + 5,10-Methylenetetrahydrofolate ⇌ L-Serine + Tetrahydrofolate  (inside)

12. O-Phospho-L-serine + H2O <=> L-Serine + Orthophosphate, EC 3.1.3.3
   H2O + O-Phospho-L-serine ⇌ L-Serine + Orthophosphate  (inside)

13. D-Glycerate + NAD+ <=> Hydroxypyruvate + NADH + H+, EC 1.1.1.81, 1.1.1.29, 1.1.1.26
   D-Glycerate + NAD+ ⇌ H+ + NADH + Hydroxypyruvate  (inside)

14. Formate + NAD+ <=> H+ + CO2 + NADH, EC 1.17.1.9
   NAD+ + Formate ⇌ H+ + NADH + CO2  (inside)

15. (2R)-3-Sulfolactate + NAD+ <=> 3-Sulfopyruvate + NADH + H+, EC 1.1.1.37, 1.1.1.337
   (2R)-3-Sulfolactate + NAD+ ⇌ H+ + NADH + 3-Sulfopyruvate  (inside)

16. D-Glycerate + ATP <=> 2-Phospho-D-glycerate + ADP, EC 2.7.1.165
   D-Glycerate + ATP ⇌ 2-Phospho-D-glycerate + ADP  (inside)

17. 2-Phospho-D-glycerate <=> 3-Phospho-D-glycerate, EC 5.4.2.12, 5.4.2.11
   2-Phospho-D-glycerate ⇌ 3-Phospho-D-glycerate  (inside)

18. 3-Phospho-D-glycerate + NAD+ <=> 3-Phosphonooxypyruvate + NADH + H+, EC 1.1.1.95
   NAD+ + 3-Phospho-D-glycerate ⇌ 3-Phosphonooxypyruvate + H+ + NADH  (inside)

19. O-Phospho-L-serine + 2-Oxoglutarate <=> 3-Phosphonooxypyruvate + L-Glutamate, EC 2.6.1.52
   O-Phospho-L-serine + 2-Oxoglutarate ⇌ 3-Phosphonooxypyruvate + L-Glutamate  (inside)

20. (S)-Malate + NAD+ <=> Oxaloacetate + NADH + H+, EC 1.1.1.299, 1.1.1.37
   NAD+ + (S)-Malate ⇌ H+ + NADH + Oxaloacetate  (inside)

21. ATP + (S)-Malate + CoA <=> ADP + Orthophosphate + L-Malyl-CoA, EC 6.2.1.9
   ATP + (S)-Malate + CoA ⇌ ADP + L-Malyl-CoA + Orthophosphate  (inside)